Biosynthesis of secondary metabolites - Rodentibacter pneumotropicus (part 1 of 2)
KEGG pathway rpne01110
Organism: Rodentibacter pneumotropicus (Prokaryotes > Bacteria > other Gammaproteobacteria > Rodentibacter)
Genes are placed on KEGG's reference pathway by orthology. The organism may not use every step.
Class: Pathway map

[Valine/isoleucine biosynthesis, pyruvate => valine / 2-oxobutanoate => isoleucine (module M00019, complete in this genome)]
1) Pyruvate <=> (S)-2-Acetolactate. (S)-2-Acetolactate + CO2 <=> 2 Pyruvate (R00226, EC 2.2.1.6). Catalysed by acetolactate synthase I/II/III large subunit: ilvG_2 (NCTC8284_00148), ilvI_1 (NCTC8284_01664); acetolactate synthase I/III small subunit: ilvH (NCTC8284_01666); acetolactate synthase II small subunit: ilvM (NCTC8284_00146).
2) (S)-2-Acetolactate <=> 3-Hydroxy-3-methyl-2-oxobutanoic acid (R05071, EC 1.1.1.86). Catalysed by ketol-acid reductoisomerase: ilvC_1 (NCTC8284_00318), ilvC_2 (NCTC8284_00319).
3) 3-Hydroxy-3-methyl-2-oxobutanoic acid <=> (R)-2,3-Dihydroxy-3-methylbutanoate. (R)-2,3-Dihydroxy-3-methylbutanoate + NADP+ <=> 3-Hydroxy-3-methyl-2-oxobutanoic acid + NADPH + H+ (R04440, EC 1.1.1.86). Catalysed by ketol-acid reductoisomerase: ilvC_1, ilvC_2.
  Alternative to steps 2-3: (S)-2-Acetolactate => (R)-2,3-Dihydroxy-3-methylbutanoate. (R)-2,3-Dihydroxy-3-methylbutanoate + NADP+ <=> (S)-2-Acetolactate + NADPH + H+ (R04439, EC 1.1.1.86). Catalysed by ketol-acid reductoisomerase: ilvC_1, ilvC_2.
4) (R)-2,3-Dihydroxy-3-methylbutanoate <=> 3-Methyl-2-oxobutanoic acid. (R)-2,3-Dihydroxy-3-methylbutanoate <=> 3-Methyl-2-oxobutanoic acid + H2O (R04441, EC 4.2.1.9). Catalysed by dihydroxy-acid dehydratase: ilvD (NCTC8284_00144).
5) 3-Methyl-2-oxobutanoic acid <=> L-Valine. L-Valine + 2-Oxoglutarate <=> 3-Methyl-2-oxobutanoic acid + L-Glutamate (R01214, EC 2.6.1.42). Catalysed by branched-chain amino acid aminotransferase: ilvE_1 (NCTC8284_01525).
6) New starting compound: 2-Oxobutanoate <=> (S)-2-Aceto-2-hydroxybutanoate. Pyruvate + 2-Oxobutanoate <=> (S)-2-Aceto-2-hydroxybutanoate + CO2 (R08648, EC 2.2.1.6). Catalysed by acetolactate synthase I/II/III large subunit: ilvG_2, ilvI_1; acetolactate synthase I/III small subunit: ilvH; acetolactate synthase II small subunit: ilvM.
7) (S)-2-Aceto-2-hydroxybutanoate <=> (R)-3-Hydroxy-3-methyl-2-oxopentanoate (R05069, EC 1.1.1.86). Catalysed by ketol-acid reductoisomerase: ilvC_1, ilvC_2.
8) (R)-3-Hydroxy-3-methyl-2-oxopentanoate <=> (R)-2,3-Dihydroxy-3-methylpentanoate. (R)-2,3-Dihydroxy-3-methylpentanoate + NADP+ <=> (R)-3-Hydroxy-3-methyl-2-oxopentanoate + NADPH + H+ (R05068, EC 1.1.1.86). Catalysed by ketol-acid reductoisomerase: ilvC_1, ilvC_2.
9) (R)-2,3-Dihydroxy-3-methylpentanoate <=> (S)-3-Methyl-2-oxopentanoic acid. (R)-2,3-Dihydroxy-3-methylpentanoate <=> (S)-3-Methyl-2-oxopentanoic acid + H2O (R05070, EC 4.2.1.9). Catalysed by dihydroxy-acid dehydratase: ilvD.
10) (S)-3-Methyl-2-oxopentanoic acid <=> L-Isoleucine. L-Isoleucine + 2-Oxoglutarate <=> (S)-3-Methyl-2-oxopentanoic acid + L-Glutamate (R02199, EC 2.6.1.42). Catalysed by branched-chain amino acid aminotransferase: ilvE_1.

[Histidine biosynthesis, PRPP => histidine (module M00026, complete in this genome)]
1) 5-Phospho-alpha-D-ribose 1-diphosphate <=> 1-(5-Phospho-D-ribosyl)-ATP. 1-(5-Phospho-D-ribosyl)-ATP + Diphosphate <=> ATP + 5-Phospho-alpha-D-ribose 1-diphosphate (R01071, EC 2.4.2.17). Catalysed by ATP phosphoribosyltransferase: hisG_1 (NCTC8284_00220).
2) 1-(5-Phospho-D-ribosyl)-ATP <=> Phosphoribosyl-AMP. 1-(5-Phospho-D-ribosyl)-ATP + H2O <=> Phosphoribosyl-AMP + Diphosphate (R04035, EC 3.6.1.31). Catalysed by phosphoribosyl-AMP cyclohydrolase / phosphoribosyl-ATP pyrophosphohydrolase: hisI (NCTC8284_00204).
3) Phosphoribosyl-AMP <=> 5-(5-Phospho-D-ribosylaminoformimino)-1-(5-phosphoribosyl)-imidazole-4-carboxamide. Phosphoribosyl-AMP + H2O <=> 5-(5-Phospho-D-ribosylaminoformimino)-1-(5-phosphoribosyl)-imidazole-4-carboxamide (R04037, EC 3.5.4.19). Catalysed by phosphoribosyl-AMP cyclohydrolase / phosphoribosyl-ATP pyrophosphohydrolase: hisI.
4) 5-(5-Phospho-D-ribosylaminoformimino)-1-(5-phosphoribosyl)-imidazole-4-carboxamide <=> N-(5'-Phospho-D-1'-ribulosylformimino)-5-amino-1-(5''-phospho-D-ribosyl)-4-imidazolecarboxamide (R04640, EC 5.3.1.16). Catalysed by phosphoribosylformimino-5-aminoimidazole carboxamide ribotide isomerase: hisA_2 (NCTC8284_00208).
5) N-(5'-Phospho-D-1'-ribulosylformimino)-5-amino-1-(5''-phospho-D-ribosyl)-4-imidazolecarboxamide <=> D-erythro-1-(Imidazol-4-yl)glycerol 3-phosphate. N-(5'-Phospho-D-1'-ribulosylformimino)-5-amino-1-(5''-phospho-D-ribosyl)-4-imidazolecarboxamide + L-Glutamine <=> D-erythro-1-(Imidazol-4-yl)glycerol 3-phosphate + 1-(5'-Phosphoribosyl)-5-amino-4-imidazolecarboxamide + L-Glutamate (R04558, EC 4.3.2.10). Catalysed by imidazole glycerol-phosphate synthase subunit HisF: hisF (NCTC8284_00206); imidazole glycerol-phosphate synthase subunit HisH: hisH (NCTC8284_00211).
6) D-erythro-1-(Imidazol-4-yl)glycerol 3-phosphate <=> 3-(Imidazol-4-yl)-2-oxopropyl phosphate. D-erythro-1-(Imidazol-4-yl)glycerol 3-phosphate <=> 3-(Imidazol-4-yl)-2-oxopropyl phosphate + H2O (R03457, EC 4.2.1.19). Catalysed by imidazoleglycerol-phosphate dehydratase / histidinol-phosphatase: hisB (NCTC8284_00213).
7) 3-(Imidazol-4-yl)-2-oxopropyl phosphate <=> L-Histidinol phosphate. L-Histidinol phosphate + 2-Oxoglutarate <=> 3-(Imidazol-4-yl)-2-oxopropyl phosphate + L-Glutamate (R03243, EC 2.6.1.9). Catalysed by histidinol-phosphate aminotransferase: hisC2_2 (NCTC8284_00215).
8) L-Histidinol phosphate <=> L-Histidinol. L-Histidinol phosphate + H2O <=> L-Histidinol + Orthophosphate (R03013, EC 3.1.3.15). Catalysed by imidazoleglycerol-phosphate dehydratase / histidinol-phosphatase: hisB.
9) L-Histidinol <=> L-Histidinal. L-Histidinol + NAD+ <=> L-Histidinal + NADH + H+ (R03012, EC 1.1.1.23). Catalysed by histidinol dehydrogenase: hisD (NCTC8284_00219).
10) L-Histidinal <=> L-Histidine. L-Histidinal + H2O + NAD+ <=> L-Histidine + NADH + H+ (R01163, EC 1.1.1.23). Catalysed by histidinol dehydrogenase: hisD.

[Riboflavin biosynthesis, plants and bacteria, GTP => riboflavin/FMN/FAD (module M00125, complete in this genome)]
1) GTP <=> 2,5-Diamino-6-(5-phospho-D-ribosylamino)pyrimidin-4(3H)-one. GTP + 4 H2O <=> Formate + 2,5-Diamino-6-(5-phospho-D-ribosylamino)pyrimidin-4(3H)-one + 2 Orthophosphate (R00425, EC 3.5.4.25). Catalysed by GTP cyclohydrolase II: ribA (NCTC8284_03285).
2) 2,5-Diamino-6-(5-phospho-D-ribosylamino)pyrimidin-4(3H)-one <=> 5-Amino-6-(5'-phosphoribosylamino)uracil. 2,5-Diamino-6-(5-phospho-D-ribosylamino)pyrimidin-4(3H)-one + H2O <=> 5-Amino-6-(5'-phosphoribosylamino)uracil + Ammonia (R03459, EC 3.5.4.26). Catalysed by diaminohydroxyphosphoribosylaminopyrimidine deaminase / 5-amino-6-(5-phosphoribosylamino)uracil reductase: ribD (NCTC8284_02664).
3) 5-Amino-6-(5'-phosphoribosylamino)uracil <=> 5-Amino-6-(5'-phospho-D-ribitylamino)uracil. 5-Amino-6-(5'-phospho-D-ribitylamino)uracil + NADP+ <=> 5-Amino-6-(5'-phosphoribosylamino)uracil + NADPH + H+ (R03458, EC 1.1.1.193). Catalysed by diaminohydroxyphosphoribosylaminopyrimidine deaminase / 5-amino-6-(5-phosphoribosylamino)uracil reductase: ribD.
4) 5-Amino-6-(5'-phospho-D-ribitylamino)uracil <=> 5-Amino-6-(1-D-ribitylamino)uracil. 5-Amino-6-(5'-phospho-D-ribitylamino)uracil + H2O <=> 5-Amino-6-(1-D-ribitylamino)uracil + Orthophosphate (R07280, EC 3.1.3.104). Catalysed by FMN hydrolase / 5-amino-6-(5-phospho-D-ribitylamino)uracil phosphatase: yigB (NCTC8284_00754).
5) New starting compound: D-Ribulose 5-phosphate <=> L-3,4-Dihydroxybutan-2-one 4-phosphate. D-Ribulose 5-phosphate <=> L-3,4-Dihydroxybutan-2-one 4-phosphate + Formate (R07281, EC 4.1.99.12). Catalysed by 3,4-dihydroxy 2-butanone 4-phosphate synthase: ribB (NCTC8284_00556).
6) 5-Amino-6-(1-D-ribitylamino)uracil + L-3,4-Dihydroxybutan-2-one 4-phosphate <=> 6,7-Dimethyl-8-(D-ribityl)lumazine. 5-Amino-6-(1-D-ribitylamino)uracil + L-3,4-Dihydroxybutan-2-one 4-phosphate <=> 6,7-Dimethyl-8-(D-ribityl)lumazine + 2 H2O + Orthophosphate (R04457, EC 2.5.1.78). Catalysed by 6,7-dimethyl-8-ribityllumazine synthase: ribH_1 (NCTC8284_02000), ribH_2 (NCTC8284_02001).
7) 6,7-Dimethyl-8-(D-ribityl)lumazine <=> Riboflavin. 2 6,7-Dimethyl-8-(D-ribityl)lumazine <=> Riboflavin + 5-Amino-6-(1-D-ribitylamino)uracil (R00066, EC 2.5.1.9). Catalysed by riboflavin synthase: ribE (NCTC8284_01804).
8) Riboflavin <=> FMN. ATP + Riboflavin <=> ADP + FMN (R00549, EC 2.7.1.26). Catalysed by riboflavin kinase / FMN adenylyltransferase: ribF (NCTC8284_03547).
9) FMN <=> FAD. ATP + FMN <=> Diphosphate + FAD (R00161, EC 2.7.7.2). Catalysed by riboflavin kinase / FMN adenylyltransferase: ribF.

[Tryptophan biosynthesis, chorismate => tryptophan (module M00023, complete in this genome)]
1) Chorismate <=> Anthranilate. Chorismate + Ammonia <=> Anthranilate + Pyruvate + H2O (R00985, EC 4.1.3.27). Catalysed by anthranilate synthase component I: trpE_2 (NCTC8284_02088); anthranilate synthase component II: trpG_2_1 (NCTC8284_01550). Alternatively: Chorismate + L-Glutamine <=> Anthranilate + Pyruvate + L-Glutamate (R00986, EC 4.1.3.27). Catalysed by anthranilate synthase component I: trpE_2; anthranilate synthase component II: trpG_2_1.
2) Anthranilate <=> N-(5-Phospho-D-ribosyl)anthranilate. N-(5-Phospho-D-ribosyl)anthranilate + Diphosphate <=> Anthranilate + 5-Phospho-alpha-D-ribose 1-diphosphate (R01073, EC 2.4.2.18). Catalysed by anthranilate phosphoribosyltransferase: trpD (NCTC8284_02082).
3) N-(5-Phospho-D-ribosyl)anthranilate <=> 1-(2-Carboxyphenylamino)-1-deoxy-D-ribulose 5-phosphate (R03509, EC 5.3.1.24). Catalysed by indole-3-glycerol phosphate synthase / phosphoribosylanthranilate isomerase: trpC (NCTC8284_02081).
4) 1-(2-Carboxyphenylamino)-1-deoxy-D-ribulose 5-phosphate <=> Indoleglycerol phosphate. 1-(2-Carboxyphenylamino)-1-deoxy-D-ribulose 5-phosphate <=> Indoleglycerol phosphate + CO2 + H2O (R03508, EC 4.1.1.48). Catalysed by indole-3-glycerol phosphate synthase / phosphoribosylanthranilate isomerase: trpC.
5) Indoleglycerol phosphate <=> L-Tryptophan. L-Serine + Indoleglycerol phosphate <=> L-Tryptophan + D-Glyceraldehyde 3-phosphate + H2O (R02722, EC 4.2.1.20). Catalysed by tryptophan synthase alpha chain: trpA_2 (NCTC8284_02077); tryptophan synthase beta chain: trpB_1 (NCTC8284_02078), trpB_2 (NCTC8284_02079).

[Threonine biosynthesis, aspartate => homoserine => threonine (module M00018, complete in this genome)]
1) L-Aspartate <=> 4-Phospho-L-aspartate. ATP + L-Aspartate <=> ADP + 4-Phospho-L-aspartate (R00480, EC 2.7.2.4). Catalysed by aspartate kinase: lysC_2 (NCTC8284_02577); bifunctional aspartokinase / homoserine dehydrogenase 1: thrA_1 (NCTC8284_03341).
2) 4-Phospho-L-aspartate <=> L-Aspartate 4-semialdehyde. L-Aspartate 4-semialdehyde + Orthophosphate + NADP+ <=> 4-Phospho-L-aspartate + NADPH + H+ (R02291, EC 1.2.1.11). Catalysed by aspartate-semialdehyde dehydrogenase: asd_2 (NCTC8284_03950).
3) L-Aspartate 4-semialdehyde <=> L-Homoserine. L-Homoserine + NAD+ <=> L-Aspartate 4-semialdehyde + NADH + H+ (R01773, EC 1.1.1.3). Catalysed by bifunctional aspartokinase / homoserine dehydrogenase 1: thrA_1. Alternatively: L-Homoserine + NADP+ <=> L-Aspartate 4-semialdehyde + NADPH + H+ (R01775, EC 1.1.1.3). Catalysed by bifunctional aspartokinase / homoserine dehydrogenase 1: thrA_1.
4) L-Homoserine <=> O-Phospho-L-homoserine. ATP + L-Homoserine <=> ADP + O-Phospho-L-homoserine (R01771, EC 2.7.1.39). Catalysed by homoserine kinase: thrB_1 (NCTC8284_03339).
5) O-Phospho-L-homoserine <=> L-Threonine. O-Phospho-L-homoserine + H2O <=> L-Threonine + Orthophosphate (R01466, EC 4.2.3.1). Catalysed by threonine synthase: thrC_1 (NCTC8284_03336).

[Leucine biosynthesis, 2-oxoisovalerate => 2-oxoisocaproate (module M00432, complete in this genome)]
1) 3-Methyl-2-oxobutanoic acid + Acetyl-CoA <=> alpha-Isopropylmalate. alpha-Isopropylmalate + CoA <=> Acetyl-CoA + 3-Methyl-2-oxobutanoic acid + H2O (R01213, EC 2.3.3.13). Catalysed by 2-isopropylmalate synthase: leuA_3 (NCTC8284_01047).
2) alpha-Isopropylmalate <=> (2R,3S)-3-Isopropylmalate. alpha-Isopropylmalate <=> 2-Isopropylmaleate + H2O (R03968, EC 4.2.1.33). Catalysed by 3-isopropylmalate/(R)-2-methylmalate dehydratase large subunit: leuC (NCTC8284_01043); 3-isopropylmalate/(R)-2-methylmalate dehydratase small subunit: leuD (NCTC8284_01042). Then: (2R,3S)-3-Isopropylmalate <=> 2-Isopropylmaleate + H2O (R04001, EC 4.2.1.33). Catalysed by 3-isopropylmalate/(R)-2-methylmalate dehydratase large subunit: leuC; 3-isopropylmalate/(R)-2-methylmalate dehydratase small subunit: leuD.
3) (2R,3S)-3-Isopropylmalate => 4-Methyl-2-oxopentanoate. (2R,3S)-3-Isopropylmalate + NAD+ <=> (2S)-2-Isopropyl-3-oxosuccinate + NADH + H+ (R04426, EC 1.1.1.85). Catalysed by 3-isopropylmalate dehydrogenase: leuB (NCTC8284_01044). Then: 4-Methyl-2-oxopentanoate + CO2 <=> (2S)-2-Isopropyl-3-oxosuccinate (R01652). Non-enzymatic.

[Cysteine biosynthesis, serine => cysteine (module M00021, complete in this genome)]
1) L-Serine <=> O-Acetyl-L-serine. L-Serine + Acetyl-CoA <=> O-Acetyl-L-serine + CoA (R00586, EC 2.3.1.30). Catalysed by serine O-acetyltransferase: cysE (NCTC8284_00131).
2) O-Acetyl-L-serine + Hydrogen sulfide <=> L-Cysteine. O-Acetyl-L-serine + Hydrogen sulfide <=> L-Cysteine + Acetate (R00897, EC 2.5.1.47). Catalysed by cysteine synthase: cysK_1 (NCTC8284_03807).

[Heme biosynthesis, plants and bacteria, glutamate => heme (module M00121, partly present)]
1) L-Glutamate <=> L-Glutamyl-tRNA(Glu). tRNA(Glu) + L-Glutamate + ATP <=> L-Glutamyl-tRNA(Glu) + Diphosphate + AMP (R05578, EC 6.1.1.17). Catalysed by glutamyl-tRNA synthetase: gltX_1 (NCTC8284_00908).
2) L-Glutamyl-tRNA(Glu) <=> (S)-4-Amino-5-oxopentanoate. L-Glutamyl-tRNA(Glu) + NADPH + H+ <=> (S)-4-Amino-5-oxopentanoate + tRNA(Glu) + NADP+ (R04109, EC 1.2.1.70). Catalysed by glutamyl-tRNA reductase: hemA_2 (NCTC8284_03298).
3) (S)-4-Amino-5-oxopentanoate <=> 5-Aminolevulinate. Reaction R02272. No gene is listed for this step.
4) 5-Aminolevulinate <=> Porphobilinogen. 2 5-Aminolevulinate <=> Porphobilinogen + 2 H2O (R00036, EC 4.2.1.24). Catalysed by porphobilinogen synthase: hemB_1 (NCTC8284_03650).
5) Porphobilinogen <=> Hydroxymethylbilane. 4 Porphobilinogen + H2O <=> Hydroxymethylbilane + 4 Ammonia (R00084, EC 2.5.1.61). Catalysed by hydroxymethylbilane synthase: hemC (NCTC8284_00480).
6) Hydroxymethylbilane <=> Uroporphyrinogen III. Hydroxymethylbilane <=> Uroporphyrinogen III + H2O (R03165, EC 4.2.1.75). Catalysed by uroporphyrinogen-III synthase: hemD_1 (NCTC8284_00481).
7) Uroporphyrinogen III <=> Coproporphyrinogen III. Uroporphyrinogen III <=> Coproporphyrinogen III + 4 CO2 (R03197, EC 4.1.1.37). Catalysed by uroporphyrinogen decarboxylase: hemE (NCTC8284_00985).
8) Coproporphyrinogen III <=> Protoporphyrinogen IX. Reaction R03220 or R06895. No gene is listed for this step.
9) Protoporphyrinogen IX <=> Protoporphyrin. Protoporphyrinogen IX + 3 Quinone <=> Protoporphyrin + 3 Hydroquinone (R09489, EC 1.3.5.3). Catalysed by menaquinone-dependent protoporphyrinogen oxidase: hemG (NCTC8284_00527).
10) Protoporphyrin <=> Heme. Protoporphyrin + Fe2+ <=> Heme + 2 H+ (R00310, EC 4.98.1.1). Catalysed by protoporphyrin/coproporphyrin ferrochelatase: hemH_2 (NCTC8284_03061).

[Lysine biosynthesis, DAP aminotransferase pathway, aspartate => lysine (module M00527, partly present)]
1) L-Aspartate <=> 4-Phospho-L-aspartate. Reaction R00480 (lysC_2, thrA_1), as in step 1 of module M00018.
2) 4-Phospho-L-aspartate <=> L-Aspartate 4-semialdehyde. Reaction R02291 (asd_2), as in step 2 of module M00018.
3) L-Aspartate 4-semialdehyde <=> (2S,4S)-4-Hydroxy-2,3,4,5-tetrahydrodipicolinate. L-Aspartate 4-semialdehyde + Pyruvate <=> (2S,4S)-4-Hydroxy-2,3,4,5-tetrahydrodipicolinate + H2O (R10147, EC 4.3.3.7). Catalysed by 4-hydroxy-tetrahydrodipicolinate synthase: dapA (NCTC8284_03476).
4) (2S,4S)-4-Hydroxy-2,3,4,5-tetrahydrodipicolinate <=> 2,3,4,5-Tetrahydrodipicolinate. 2,3,4,5-Tetrahydrodipicolinate + NAD+ + H2O <=> (2S,4S)-4-Hydroxy-2,3,4,5-tetrahydrodipicolinate + NADH + H+ (R04198, EC 1.17.1.8). Catalysed by 4-hydroxy-tetrahydrodipicolinate reductase: dapB (NCTC8284_02008). Alternatively: 2,3,4,5-Tetrahydrodipicolinate + NADP+ + H2O <=> (2S,4S)-4-Hydroxy-2,3,4,5-tetrahydrodipicolinate + NADPH + H+ (R04199, EC 1.17.1.8). Catalysed by 4-hydroxy-tetrahydrodipicolinate reductase: dapB.
5) 2,3,4,5-Tetrahydrodipicolinate <=> LL-2,6-Diaminoheptanedioate. Reaction R07613. No gene is listed for this step.
6) LL-2,6-Diaminoheptanedioate <=> meso-2,6-Diaminoheptanedioate (R02735, EC 5.1.1.7). Catalysed by diaminopimelate epimerase: dapF_1 (NCTC8284_01031).
7) meso-2,6-Diaminoheptanedioate <=> L-Lysine. meso-2,6-Diaminoheptanedioate <=> L-Lysine + CO2 (R00451, EC 4.1.1.20). Catalysed by diaminopimelate decarboxylase: lysA_1 (NCTC8284_00022).

[Menaquinone biosynthesis, chorismate (+ polyprenyl-PP) => menaquinol (module M00116, partly present)]
1) Chorismate <=> Isochorismate (R01717, EC 5.4.4.2). Catalysed by menaquinone-specific isochorismate synthase: menF_2 (NCTC8284_01146).
2) Isochorismate <=> 2-Succinyl-5-enolpyruvyl-6-hydroxy-3-cyclohexene-1-carboxylate. Isochorismate + 2-Oxoglutarate <=> 2-Succinyl-5-enolpyruvyl-6-hydroxy-3-cyclohexene-1-carboxylate + CO2 (R08165, EC 2.2.1.9). Catalysed by 2-succinyl-5-enolpyruvyl-6-hydroxy-3-cyclohexene-1-carboxylate synthase: menD (NCTC8284_01144).
3) 2-Succinyl-5-enolpyruvyl-6-hydroxy-3-cyclohexene-1-carboxylate <=> (1R,6R)-6-Hydroxy-2-succinylcyclohexa-2,4-diene-1-carboxylate. 2-Succinyl-5-enolpyruvyl-6-hydroxy-3-cyclohexene-1-carboxylate <=> (1R,6R)-6-Hydroxy-2-succinylcyclohexa-2,4-diene-1-carboxylate + Pyruvate (R08166, EC 4.2.99.20). Catalysed by 2-succinyl-6-hydroxy-2,4-cyclohexadiene-1-carboxylate synthase: menH (NCTC8284_01143).
4) (1R,6R)-6-Hydroxy-2-succinylcyclohexa-2,4-diene-1-carboxylate <=> 2-Succinylbenzoate. Reaction R04031. No gene is listed for this step.
5) 2-Succinylbenzoate <=> 2-Succinylbenzoyl-CoA. ATP + 2-Succinylbenzoate + CoA <=> AMP + Diphosphate + 2-Succinylbenzoyl-CoA (R04030, EC 6.2.1.26). Catalysed by o-succinylbenzoate---CoA ligase: menE (NCTC8284_02822).
6) 2-Succinylbenzoyl-CoA <=> 1,4-Dihydroxy-2-naphthoyl-CoA. 2-Succinylbenzoyl-CoA <=> 1,4-Dihydroxy-2-naphthoyl-CoA + H2O (R07263, EC 4.1.3.36). Catalysed by naphthoate synthase: menB_1 (NCTC8284_00963).
7) 1,4-Dihydroxy-2-naphthoyl-CoA <=> 1,4-Dihydroxy-2-naphthoate. 1,4-Dihydroxy-2-naphthoyl-CoA + H2O <=> 1,4-Dihydroxy-2-naphthoate + CoA (R07262, EC 3.1.2.28). Catalysed by 1,4-dihydroxy-2-naphthoyl-CoA hydrolase: NCTC8284_03059.
8) 1,4-Dihydroxy-2-naphthoate + all-trans-Polyprenyl diphosphate <=> Demethylmenaquinol. all-trans-Polyprenyl diphosphate + 1,4-Dihydroxy-2-naphthoate <=> Demethylmenaquinol + Diphosphate + CO2 (R10757, EC 2.5.1.74). Catalysed by 1,4-dihydroxy-2-naphthoate polyprenyltransferase: menA (NCTC8284_03485).
9) Demethylmenaquinol <=> Menaquinol. Reaction R09736. No gene is listed for this step.

[C5 isoprenoid biosynthesis, non-mevalonate pathway (module M00096, partly present)]
1) D-Glyceraldehyde 3-phosphate + Pyruvate <=> 1-Deoxy-D-xylulose 5-phosphate. Pyruvate + D-Glyceraldehyde 3-phosphate <=> 1-Deoxy-D-xylulose 5-phosphate + CO2 (R05636, EC 2.2.1.7). Catalysed by 1-deoxy-D-xylulose-5-phosphate synthase: dxs_1 (NCTC8284_02143).
2) 1-Deoxy-D-xylulose 5-phosphate <=> 2-C-Methyl-D-erythritol 4-phosphate. 2-C-Methyl-D-erythritol 4-phosphate + NADP+ <=> 1-Deoxy-D-xylulose 5-phosphate + NADPH + H+ (R05688, EC 1.1.1.267). Catalysed by 1-deoxy-D-xylulose-5-phosphate reductoisomerase: dxr_1 (NCTC8284_03756).
3) 2-C-Methyl-D-erythritol 4-phosphate <=> 4-(Cytidine 5'-diphospho)-2-C-methyl-D-erythritol. 2-C-Methyl-D-erythritol 4-phosphate + CTP <=> 4-(Cytidine 5'-diphospho)-2-C-methyl-D-erythritol + Diphosphate (R05633, EC 2.7.7.60). Catalysed by 2-C-methyl-D-erythritol 4-phosphate cytidylyltransferase: ispD (NCTC8284_00489).
4) 4-(Cytidine 5'-diphospho)-2-C-methyl-D-erythritol <=> 2-Phospho-4-(cytidine 5'-diphospho)-2-C-methyl-D-erythritol. 4-(Cytidine 5'-diphospho)-2-C-methyl-D-erythritol + ATP <=> 2-Phospho-4-(cytidine 5'-diphospho)-2-C-methyl-D-erythritol + ADP (R05634, EC 2.7.1.148). Catalysed by 4-diphosphocytidyl-2-C-methyl-D-erythritol kinase: ispE_2 (NCTC8284_01768).
5) 2-Phospho-4-(cytidine 5'-diphospho)-2-C-methyl-D-erythritol <=> 2-C-Methyl-D-erythritol 2,4-cyclodiphosphate. 2-Phospho-4-(cytidine 5'-diphospho)-2-C-methyl-D-erythritol <=> 2-C-Methyl-D-erythritol 2,4-cyclodiphosphate + CMP (R05637, EC 4.6.1.12). Catalysed by 2-C-methyl-D-erythritol 2,4-cyclodiphosphate synthase: ispF (NCTC8284_00488).
6) 2-C-Methyl-D-erythritol 2,4-cyclodiphosphate <=> 1-Hydroxy-2-methyl-2-butenyl 4-diphosphate. 2-C-Methyl-D-erythritol 2,4-cyclodiphosphate + 2 Reduced ferredoxin <=> 1-Hydroxy-2-methyl-2-butenyl 4-diphosphate + H2O + 2 Oxidized ferredoxin (R08689, EC 1.17.7.1). Catalysed by (E)-4-hydroxy-3-methylbut-2-enyl-diphosphate synthase: ispG (NCTC8284_01375). Alternatively: 1-Hydroxy-2-methyl-2-butenyl 4-diphosphate + H2O + Oxidized flavodoxin <=> 2-C-Methyl-D-erythritol 2,4-cyclodiphosphate + Reduced flavodoxin (R10859, EC 1.17.7.3). Catalysed by (E)-4-hydroxy-3-methylbut-2-enyl-diphosphate synthase: ispG.
7) 1-Hydroxy-2-methyl-2-butenyl 4-diphosphate <=> Isopentenyl diphosphate. Reaction R05884. No gene is listed for this step.
8) Isopentenyl diphosphate <=> Dimethylallyl diphosphate. Reaction R01123. No gene is listed for this step.

[Shikimate pathway, phosphoenolpyruvate + erythrose-4P => chorismate (module M00022, partly present)]
1) Phosphoenolpyruvate + D-Erythrose 4-phosphate <=> 2-Dehydro-3-deoxy-D-arabino-heptonate 7-phosphate. Phosphoenolpyruvate + D-Erythrose 4-phosphate + H2O <=> 2-Dehydro-3-deoxy-D-arabino-heptonate 7-phosphate + Orthophosphate (R01826, EC 2.5.1.54). Catalysed by 3-deoxy-7-phosphoheptulonate synthase: aroG (NCTC8284_01966).
2) 2-Dehydro-3-deoxy-D-arabino-heptonate 7-phosphate <=> 3-Dehydroquinate. 2-Dehydro-3-deoxy-D-arabino-heptonate 7-phosphate <=> 3-Dehydroquinate + Orthophosphate (R03083, EC 4.2.3.4). Catalysed by 3-dehydroquinate synthase: aroB_1 (NCTC8284_00776).
3) 3-Dehydroquinate <=> 3-Dehydroshikimate. 3-Dehydroquinate <=> 3-Dehydroshikimate + H2O (R03084, EC 4.2.1.10). Catalysed by 3-dehydroquinate dehydratase II: aroQ (NCTC8284_00967).
4) 3-Dehydroshikimate <=> Shikimate. Shikimate + NADP+ <=> 3-Dehydroshikimate + NADPH + H+ (R02413, EC 1.1.1.25). Catalysed by shikimate dehydrogenase: aroE (NCTC8284_00349).
5) Shikimate <=> Shikimate 3-phosphate. ATP + Shikimate <=> ADP + Shikimate 3-phosphate (R02412, EC 2.7.1.71). Catalysed by shikimate kinase: aroK (NCTC8284_00775).
6) Shikimate 3-phosphate <=> 5-O-(1-Carboxyvinyl)-3-phosphoshikimate. Reaction R03460. No gene is listed for this step.
7) 5-O-(1-Carboxyvinyl)-3-phosphoshikimate <=> Chorismate. Reaction R01714. No gene is listed for this step.

[Ornithine-ammonia cycle (module M00978, partly present)]
1) Ammonia <=> L-Glutamine. ATP + L-Glutamate + Ammonia <=> ADP + Orthophosphate + L-Glutamine (R00253, EC 6.3.1.2). Catalysed by glutamine synthetase: glnA (NCTC8284_01151).
2) L-Glutamine <=> Carbamoyl phosphate. Reaction R00575. No gene is listed for this step.
3) Carbamoyl phosphate <=> L-Citrulline. Carbamoyl phosphate + L-Ornithine <=> Orthophosphate + L-Citrulline (R01398, EC 2.1.3.3). Catalysed by ornithine carbamoyltransferase: argF (NCTC8284_01192).
4) L-Citrulline <=> N-(L-Arginino)succinate. ATP + L-Citrulline + L-Aspartate <=> AMP + Diphosphate + N-(L-Arginino)succinate (R01954, EC 6.3.4.5). Catalysed by argininosuccinate synthase: argG (NCTC8284_03286).
5) N-(L-Arginino)succinate <=> L-Arginine. N-(L-Arginino)succinate <=> Fumarate + L-Arginine (R01086, EC 4.3.2.1). Catalysed by argininosuccinate lyase: argH (NCTC8284_01127).
6) L-Arginine <=> CO2 + Ammonia. Reaction R13308. No gene is listed for this step.

[Phenylalanine biosynthesis, chorismate => phenylpyruvate => phenylalanine (module M00024, partly present)]
1) Chorismate <=> Prephenate (R01715, EC 5.4.99.5). Catalysed by chorismate mutase / prephenate dehydratase: pheA_2 (NCTC8284_03128); chorismate mutase / prephenate dehydrogenase: tyrA (NCTC8284_02115).
2) Prephenate <=> Phenylpyruvate. Prephenate <=> Phenylpyruvate + H2O + CO2 (R01373, EC 4.2.1.51). Catalysed by chorismate mutase / prephenate dehydratase: pheA_2.
3) Phenylpyruvate <=> L-Phenylalanine. L-Phenylalanine + 2-Oxoglutarate <=> Phenylpyruvate + L-Glutamate (R00694, EC 2.6.1.1, 2.6.1.9). Catalysed by aspartate aminotransferase: aspC_2 (NCTC8284_02242); histidinol-phosphate aminotransferase: hisC2_2.

[C10-C20 isoprenoid biosynthesis, bacteria (module M00364, partly present)]
1) Dimethylallyl diphosphate + Isopentenyl diphosphate <=> Geranyl diphosphate. Dimethylallyl diphosphate + Isopentenyl diphosphate <=> Diphosphate + Geranyl diphosphate (R01658, EC 2.5.1.1). Catalysed by farnesyl diphosphate synthase: ispA (NCTC8284_02146).
2) Geranyl diphosphate + Isopentenyl diphosphate <=> trans,trans-Farnesyl diphosphate. Geranyl diphosphate + Isopentenyl diphosphate <=> Diphosphate + trans,trans-Farnesyl diphosphate (R02003, EC 2.5.1.10). Catalysed by farnesyl diphosphate synthase: ispA.
3) trans,trans-Farnesyl diphosphate + Isopentenyl diphosphate <=> Geranylgeranyl diphosphate. Reaction R02061. No gene is listed for this step.

[Further reactions]
  Acetyl-CoA <=> Acetoacetyl-CoA. 2 Acetyl-CoA <=> CoA + Acetoacetyl-CoA (R00238, EC 2.3.1.9). Catalysed by acetyl-CoA C-acetyltransferase: thlA (NCTC8284_03601).
  2-Phosphoglycolate <=> Glycolate. 2-Phosphoglycolate + H2O <=> Glycolate + Orthophosphate (R01334, EC 3.1.3.18). Catalysed by phosphoglycolate phosphatase: gph (NCTC8284_03984).
  Hydrogen peroxide <=> Oxygen. 2 Hydrogen peroxide <=> Oxygen + 2 H2O (R00009, EC 1.11.1.6). Catalysed by catalase: katA_2 (NCTC8284_02769).
  Glycine <=> L-Serine. 5,10-Methylenetetrahydrofolate + Glycine + H2O <=> Tetrahydrofolate + L-Serine (R00945, EC 2.1.2.1). Catalysed by glycine hydroxymethyltransferase: glyA (NCTC8284_00937).
  Hydroxypyruvate <=> D-Glycerate. D-Glycerate + NAD+ <=> Hydroxypyruvate + NADH + H+ (R01388, EC 1.1.1.29). Catalysed by glycerate dehydrogenase: NCTC8284_01949.
